4_Group3_ENRICHMENT (AuReMe/MeneVal): superpathway of adenosylcobalamin salvage from cobinamide I
Organism: an organism or community that the file does not name
8 reactions and 8 genes.
The model file names no subsystems; reactions are grouped by the subsystem or pathway that their identifiers have in BiGG, VMH, KEGG or MetaCyc, so a group may be only a fragment of its pathway.

- β-nicotinate D-ribonucleotide + 5,6-dimethylbenzimidazole => α-ribazole 5'-phosphate + nicotinate + H+ in the cytosol. Nicotinate-nucleotide--dimethylbenzimidazole phosphoribosyltransferase, encoded by (c2477) or (c1396) or (c1395).
- α-ribazole 5'-phosphate + adenosylcobinamide-GDP => GMP + adenosylcobalamin 5'-phosphate + H+ in the cytosol. Cobalamin [5'-phosphate] synthase, encoded by c2478.
- H2O + adenosylcobalamin 5'-phosphate => phosphate + adenosylcobalamin in the cytosol. Alpha-ribazole-5'-phosphate phosphatase, encoded by c0729.
- ATP + adenosylcobinamide => adenosyl-cobinamide phosphate + H+ + ADP in the cytosol. Adenosyl cobinamide kinase, encoded by c2479.
- H+ + adenosyl-cobinamide phosphate + GTP => diphosphate + adenosylcobinamide-GDP in the cytosol. Adenosyl cobinamide phosphate guanyltransferase, encoded by c2479.
- 2 [corrinoid adenosyltranferase]-cob(II)inamide + a [reduced flavoprotein] => 2 H+ + 2 [corrinoid adenosyltranferase]-cob(I)inamide + an [oxidized flavoprotein] in the cytosol. RXN-19338, no gene assigned.
- 2 ATP + 2 [corrinoid adenosyltranferase]-cob(I)inamide => 2 adenosylcobinamide + 2 a + 2 triphosphate in the cytosol. Ethanolamine utilization cobalamin adenosyltransferase, encoded by (c2984) or (c1735).
- a + cob(II)inamide => [corrinoid adenosyltranferase]-cob(II)inamide in the cytosol. Ethanolamine utilization cobalamin adenosyltransferase, encoded by (c2984) or (c1735).

Genes: c2478, c2479, c2477, c1396, c1395, c2984, c1735, c0729